# Valine, leucine and isoleucine biosynthesis - Arthrobacter sp. Rue61a
KEGG pathway arr00290
Organism: Arthrobacter sp. Rue61a (Prokaryotes > Bacteria > Actinomycetota > Arthrobacter)
Projected from a reference pathway through KEGG orthologs, so not all of it need apply to this organism.
Class: Metabolism > Amino acid metabolism

[Valine/isoleucine biosynthesis, pyruvate => valine / 2-oxobutanoate => isoleucine (module M00019, complete in this genome)]
(1) Pyruvate => (S)-2-Acetolactate. (S)-2-Acetolactate + CO2 <=> 2 Pyruvate (R00226, EC 2.2.1.6). Catalysed by acetolactate synthase I/II/III large subunit: ilvB1 (ARUE_c10140), ARUE_c20650, ilvB2 (ARUE_c26640); acetolactate synthase I/III small subunit: ilvH (ARUE_c26630).
(2) (S)-2-Acetolactate <=> 3-Hydroxy-3-methyl-2-oxobutanoic acid (R05071, EC 1.1.1.86). Catalysed by ketol-acid reductoisomerase: ilvC (ARUE_c26620).
(3) 3-Hydroxy-3-methyl-2-oxobutanoic acid <=> (R)-2,3-Dihydroxy-3-methylbutanoate. (R)-2,3-Dihydroxy-3-methylbutanoate + NADP+ <=> 3-Hydroxy-3-methyl-2-oxobutanoic acid + NADPH + H+ (R04440, EC 1.1.1.86). Catalysed by ketol-acid reductoisomerase: ilvC.
  Alternative to steps 2-3: (S)-2-Acetolactate => (R)-2,3-Dihydroxy-3-methylbutanoate. (R)-2,3-Dihydroxy-3-methylbutanoate + NADP+ <=> (S)-2-Acetolactate + NADPH + H+ (R04439, EC 1.1.1.86). Catalysed by ketol-acid reductoisomerase: ilvC.
(4) (R)-2,3-Dihydroxy-3-methylbutanoate => 3-Methyl-2-oxobutanoic acid. (R)-2,3-Dihydroxy-3-methylbutanoate <=> 3-Methyl-2-oxobutanoic acid + H2O (R04441, EC 4.2.1.9). Catalysed by dihydroxy-acid dehydratase: ilvD1 (ARUE_c03290), ilvD4 (ARUE_c26650).
(5) 3-Methyl-2-oxobutanoic acid => L-Valine. L-Valine + 2-Oxoglutarate <=> 3-Methyl-2-oxobutanoic acid + L-Glutamate (R01214, EC 2.6.1.42). Catalysed by branched-chain amino acid aminotransferase: ilvE (ARUE_c26520).
(6) New starting compound: 2-Oxobutanoate => (S)-2-Aceto-2-hydroxybutanoate. Pyruvate + 2-Oxobutanoate <=> (S)-2-Aceto-2-hydroxybutanoate + CO2 (R08648, EC 2.2.1.6). Catalysed by acetolactate synthase I/II/III large subunit: ilvB1, ARUE_c20650, ilvB2; acetolactate synthase I/III small subunit: ilvH.
(7) (S)-2-Aceto-2-hydroxybutanoate <=> (R)-3-Hydroxy-3-methyl-2-oxopentanoate (R05069, EC 1.1.1.86). Catalysed by ketol-acid reductoisomerase: ilvC.
(8) (R)-3-Hydroxy-3-methyl-2-oxopentanoate <=> (R)-2,3-Dihydroxy-3-methylpentanoate. (R)-2,3-Dihydroxy-3-methylpentanoate + NADP+ <=> (R)-3-Hydroxy-3-methyl-2-oxopentanoate + NADPH + H+ (R05068, EC 1.1.1.86). Catalysed by ketol-acid reductoisomerase: ilvC.
(9) (R)-2,3-Dihydroxy-3-methylpentanoate => (S)-3-Methyl-2-oxopentanoic acid. (R)-2,3-Dihydroxy-3-methylpentanoate <=> (S)-3-Methyl-2-oxopentanoic acid + H2O (R05070, EC 4.2.1.9). Catalysed by dihydroxy-acid dehydratase: ilvD1, ilvD4.
(10) (S)-3-Methyl-2-oxopentanoic acid => L-Isoleucine. L-Isoleucine + 2-Oxoglutarate <=> (S)-3-Methyl-2-oxopentanoic acid + L-Glutamate (R02199, EC 2.6.1.42). Catalysed by branched-chain amino acid aminotransferase: ilvE.

[Leucine biosynthesis, 2-oxoisovalerate => 2-oxoisocaproate (module M00432, complete in this genome)]
(1) 3-Methyl-2-oxobutanoic acid + Acetyl-CoA => alpha-Isopropylmalate. alpha-Isopropylmalate + CoA <=> Acetyl-CoA + 3-Methyl-2-oxobutanoic acid + H2O (R01213, EC 2.3.3.13). Catalysed by 2-isopropylmalate synthase: leuA (ARUE_c23800).
(2) alpha-Isopropylmalate <=> (2R,3S)-3-Isopropylmalate. alpha-Isopropylmalate <=> 2-Isopropylmaleate + H2O (R03968, EC 4.2.1.33). Catalysed by 3-isopropylmalate/(R)-2-methylmalate dehydratase large subunit: leuC (ARUE_c26410); 3-isopropylmalate/(R)-2-methylmalate dehydratase small subunit: leuD (ARUE_c26400). Then: (2R,3S)-3-Isopropylmalate <=> 2-Isopropylmaleate + H2O (R04001, EC 4.2.1.33). Catalysed by 3-isopropylmalate/(R)-2-methylmalate dehydratase large subunit: leuC; 3-isopropylmalate/(R)-2-methylmalate dehydratase small subunit: leuD.
(3) (2R,3S)-3-Isopropylmalate => 4-Methyl-2-oxopentanoate. (2R,3S)-3-Isopropylmalate + NAD+ <=> (2S)-2-Isopropyl-3-oxosuccinate + NADH + H+ (R04426, EC 1.1.1.85). Catalysed by 3-isopropylmalate dehydrogenase: leuB (ARUE_c26530). Then: 4-Methyl-2-oxopentanoate + CO2 <=> (2S)-2-Isopropyl-3-oxosuccinate (R01652). Non-enzymatic.

[Isoleucine biosynthesis, pyruvate => 2-oxobutanoate (module M00535, partly present)]
(1) Pyruvate => (R)-2-Methylmalate. Reaction R07399. No gene is listed for this step.
(2) (R)-2-Methylmalate => 2-Methylmaleate. (R)-2-Methylmalate <=> 2-Methylmaleate + H2O (R03896, EC 4.2.1.35). Catalysed by 3-isopropylmalate/(R)-2-methylmalate dehydratase large subunit: leuC; 3-isopropylmalate/(R)-2-methylmalate dehydratase small subunit: leuD.
(3) 2-Methylmaleate => D-erythro-3-Methylmalate. 2-Methylmaleate + H2O <=> D-erythro-3-Methylmalate (R03898, EC 4.2.1.35). Catalysed by 3-isopropylmalate/(R)-2-methylmalate dehydratase large subunit: leuC; 3-isopropylmalate/(R)-2-methylmalate dehydratase small subunit: leuD.
(4) D-erythro-3-Methylmalate => 2-Oxobutanoate. 2-Oxobutanoate + CO2 + NADH + H+ <=> D-erythro-3-Methylmalate + NAD+ (R00994, EC 1.1.1.85). Catalysed by 3-isopropylmalate dehydrogenase: leuB.

[Further reactions]
  L-Threonine => 2-Oxobutanoate. L-Threonine <=> 2-Oxobutanoate + Ammonia (R00996, EC 4.3.1.19). Catalysed by threonine dehydratase: tdcB (ARUE_c12190), ARUE_c38580.
  3-Methyl-2-oxobutanoic acid <=> L-Valine. L-Valine + Pyruvate <=> 3-Methyl-2-oxobutanoic acid + L-Alanine (R01215, EC 2.6.1.66). Catalysed by alanine-synthesizing transaminase: aspC3 (ARUE_c29670), aspC5 (ARUE_c37520).
  L-Leucine <=> 4-Methyl-2-oxopentanoate. L-Leucine + 2-Oxoglutarate <=> 4-Methyl-2-oxopentanoate + L-Glutamate (R01090, EC 2.6.1.42). Catalysed by branched-chain amino acid aminotransferase: ilvE.

[Modules complete in this genome]
  Valine/isoleucine biosynthesis, pyruvate => valine / 2-oxobutanoate => isoleucine (M00019)
  Isoleucine biosynthesis, threonine => 2-oxobutanoate => isoleucine (M00570)
  Leucine biosynthesis, 2-oxoisovalerate => 2-oxoisocaproate (M00432)
